Lipopolysaccharide biosynthesis in an organism or community that the file does not name
Subsystem of Model Exported from COBRA Toolbox (mfondi/CDKL5_recombinant_production), a genome-scale metabolic model of an organism or community that the file does not name. It holds 16 reactions and 15 genes.
The model file names no subsystems; reactions are grouped by the subsystem or pathway that their identifiers have in BiGG, VMH, KEGG or MetaCyc, so a group may be only a fragment of its pathway.

1. 2-Dehydro-3-deoxy-D-octonate-8-phosphate, EC 4.1.2.16
   Phosphate + H+ + 3-Deoxy-D-manno-octulosonate8-phosphate ⇌ H2O + Phosphoenolpyruvate + D-Arabinose5-phosphate  (cytosol)
   Genes: COBRAProtein194 [PSHA_RS05235]

2. 3-Deoxy-D-manno-octulosonate-8-phosphate 8-phosphohydrolase, EC 3.1.3.45
   H2O + 3-Deoxy-D-manno-octulosonate8-phosphate ⇌ Phosphate + H+ + KDO  (cytosol)
   Genes: COBRAProtein323 [PSHA_RS12540]

3. CTP:3-deoxy-D-manno-octulosonate cytidylyltransferase, EC 2.7.7.38
   CTP + KDO → PPi + CMP-KDO  (cytosol)
   Genes: COBRAProtein532 [PSHA_RS08125]

4. 3-deoxy-D-manno-octulosonic acid transferase, EC 2.-.-.-
   CMP-KDO + KDO-lipid IV(A) ⇌ CMP + kdo2-lipid iva  (cytosol)
   Genes: COBRAProtein701 [PSHA_RS11470]

5. Endotoxin Synthesis (lauroyl transferase), EC 2.3.1.-
   kdo2-lipid iva + Dodecanoyl-ACP → Lauroyl-KDO2-lipid IV(A) + ACP  (cytosol)
   Genes: COBRAProtein439 [PSHA_RS12765]

6. (R)-3-Hydroxytetradecanoly-[acyl-carrier-protein]:UDP-N-acetyl-, EC 2.3.1.129
   UDP-N-acetylglucosamine + HMA ⇌ UDP-3-O-(beta-hydroxymyristoyl)-N-acetylglucosamine + ACP  (cytosol)
   Genes: COBRAProtein54 [PSHA_RS10000]

7. UDP-3-O-acetylglucosamine deacetylase, EC 3.5.1.-
   H2O + UDP-3-O-(beta-hydroxymyristoyl)-N-acetylglucosamine ⇌ Acetate + UDP-3-O-(beta-hydroxymyristoyl)-D-glucosamine  (cytosol)
   Genes: COBRAProtein340 [PSHA_RS12300]

8. UDP-3-O-(3-hydroxymyristoyl)glucosamine acyltransferase, EC 2.3.1.-
   H+ + UDP-2,3-bis(3-hydroxytetradecanoyl)glucosamine + ACP ⇌ UDP-3-O-(beta-hydroxymyristoyl)-D-glucosamine + HMA  (cytosol)
   Genes: COBRAProtein613 [PSHA_RS10010]

9. 3-deoxy-D-manno-octulosonic acid transferase, EC 2.-.-.-
   CMP-KDO + Lipid IV(A) ⇌ CMP + KDO-lipid IV(A)  (cytosol)
   Genes: COBRAProtein701 [PSHA_RS11470]

10. sedoheptulose 7-phosphate isomerase, EC 5.-.-.-
   Sedoheptulose7-phosphate ⇌ D-Glycero-D-manno-heptose7-phosphate  (cytosol)
   Genes: COBRAProtein552 [PSHA_RS12430] or COBRAProtein553 [PSHA_RS11465]

11. D-glycero-D-manno-heptose 7-phosphate kinase, EC 2.7.-.-
   ATP + D-Glycero-D-manno-heptose7-phosphate → ADP + D-Glycero-D-manno-heptose1-7-bisphosphate  (cytosol)
   Genes: COBRAProtein250 [PSHA_RS11460]

12. D-glycero-D-manno-heptose 1,7-bisphosphate phosphatase, EC 3.1.-.-
   H2O + D-Glycero-D-manno-heptose1-7-bisphosphate → Phosphate + H+ + D-Glycero-D-manno-heptose1-phosphate  (cytosol)
   Genes: COBRAProtein480 [PSHA_RS11430]

13. D-glycero-D-manno-hepose 1-phosphate adenyltransferase, EC 2.7.-.-
   ATP + D-Glycero-D-manno-heptose1-phosphate → PPi + ADP-D-glycero-D-manno-heptose  (cytosol)
   Genes: COBRAProtein250 [PSHA_RS11460]

14. UDP-2,3-bis(3-hydroxytetradecanoyl)glucosamine diphosphatase, EC 3.6.1.-
   H2O + UDP-2,3-bis(3-hydroxytetradecanoyl)glucosamine → UMP + Lipid X  (cytosol)
   Genes: COBRAProtein700 [PSHA_RS10235]

15. UDP-2,3-bis(3-hydroxytetradecanoyl)-beta-D-glucosamine:2,3-bis-(3-, EC 2.4.1.182
   UDP-2,3-bis(3-hydroxytetradecanoyl)glucosamine + Lipid X ⇌ UDP + Lipid A disaccharide  (cytosol)
   Genes: COBRAProtein344 [PSHA_RS09965]

16. ATP:2,3,2',3'-tetrakis(3-hydroxytetradecanoyl)-D-glucosaminyl-beta-, EC 2.7.1.130
   ATP + Lipid A disaccharide ⇌ ADP + Lipid IV(A)  (cytosol)
   Genes: COBRAProtein465 [PSHA_RS08135]

Genes: COBRAProtein54, COBRAProtein194, COBRAProtein250, COBRAProtein323, COBRAProtein340, COBRAProtein344, COBRAProtein439, COBRAProtein465, COBRAProtein480, COBRAProtein532, COBRAProtein552, COBRAProtein553, COBRAProtein613, COBRAProtein700, COBRAProtein701